Bacteroides_59 (cgj-tang/MAMBO_MCMC_run): Terpenoid backbone biosynthesis
Organism: an organism or community that the file does not name
13 reactions and 8 genes.
The model file names no subsystems; reactions are grouped by the subsystem or pathway that their identifiers have in BiGG, VMH, KEGG or MetaCyc, so a group may be only a fragment of its pathway.

1. isopentenyl-diphosphate:NAD(P)+ oxidoreductase (rxn04113_c0), EC 1.17.1.2
   NADPH + H+ + 1-Hydroxy-2-methyl-2-butenyl 4-diphosphate → H2O + NADP + Isopentenyldiphosphate  (cytosol_0)
   Genes: kb|g.1678.peg.1745

2. Isopentenyl-diphosphate delta3-delta2-isomerase (rxn00830_c0), EC 5.3.3.2
   Isopentenyldiphosphate ⇌ DMAPP  (cytosol_0)
   Genes: kb|g.1678.peg.2084

3. Dimethylallyl-diphosphate:isopentenyl-diphosphate (rxn01213_c0), EC 2.5.1.1
   Isopentenyldiphosphate + DMAPP → PPi + Geranyldiphosphate  (cytosol_0)
   Genes: unknown gene and ((kb|g.1678.peg.1844) or (kb|g.1678.peg.3123)) and unknown genes

4. Geranyl-diphosphate:isopentenyl-diphosphate geranyltrans-transferase (rxn01466_c0), EC 2.5.1.10
   Isopentenyldiphosphate + Geranyldiphosphate → PPi + Farnesyldiphosphate  (cytosol_0)
   Genes: unknown gene and ((kb|g.1678.peg.1844) or (kb|g.1678.peg.3123)) and unknown genes

5. Undecaprenyl diphosphate synthase (rxn09345_c0), EC 2.5.1.31
   8 Isopentenyldiphosphate + Farnesyldiphosphate → 8 PPi + Bactoprenyl diphosphate  (cytosol_0)
   Genes: unknown gene

6. Hexaprenyl-pyrophosphate-synthase (rxn13477_c0), EC 2.5.1.83
   3 Isopentenyldiphosphate + Farnesyldiphosphate → 3 PPi + all-trans-Hexaprenyl diphosphate  (cytosol_0)
   Genes: unknown gene

7. dimethyallyl diphosphate:NADP+ oxidoreductase (rxn04996_c0), EC 1.17.1.2
   NADPH + H+ + 1-Hydroxy-2-methyl-2-butenyl 4-diphosphate → H2O + NADP + DMAPP  (cytosol_0)
   Genes: kb|g.1678.peg.1745

8. 1-Deoxy-D-xylulose-5-phosphate isomeroreductase (rxn03958_c0), EC 1.1.1.267
   NADP + 2-C-methyl-D-erythritol4-phosphate ⇌ NADPH + H+ + 1-deoxy-D-xylulose5-phosphate  (cytosol_0)
   Genes: kb|g.1678.peg.2051

9. 1-hydroxy-2-methyl-2-(E)-butenyl 4-diphosphate reductase (ipdp) (rxn08756_c0), EC 1.17.1.2
   NADH + H+ + 1-Hydroxy-2-methyl-2-butenyl 4-diphosphate → H2O + NAD + Isopentenyldiphosphate  (cytosol_0)
   Genes: kb|g.1678.peg.1745

10. 1-hydroxy-2-methyl-2-(E)-butenyl 4-diphosphate reductase (dmpp) (rxn08352_c0), EC 1.17.1.2
   NADH + H+ + 1-Hydroxy-2-methyl-2-butenyl 4-diphosphate → H2O + NAD + DMAPP  (cytosol_0)
   Genes: kb|g.1678.peg.1745

11. CTP: 2-C-Methyl-D-erythritol 4-phosphate cytidylyltransferase (rxn03907_c0), EC 2.7.7.60
   CTP + 2-C-methyl-D-erythritol4-phosphate ⇌ PPi + 4--cytidine5-diphospho-2-C-methyl-D-erythritol  (cytosol_0)
   Genes: kb|g.1678.peg.2160

12. ATP: 4-(Cytidine 5'-diphospho)-2-C-methyl-D-erythritol (rxn03908_c0), EC 2.7.1.148
   ATP + 4--cytidine5-diphospho-2-C-methyl-D-erythritol ⇌ ADP + 2-phospho-4--cytidine5-diphospho-2-C-methyl-D-erythritol  (cytosol_0)
   Genes: kb|g.1678.peg.1867

13. 2-Phospho-4-(cytidine 5'-diphospho)-2-C-methyl-D-erythritol (rxn03910_c0), EC 4.6.1.12
   2-phospho-4--cytidine5-diphospho-2-C-methyl-D-erythritol ⇌ CMP + 2-C-methyl-D-erythritol2-4-cyclodiphosphate  (cytosol_0)
   Genes: kb|g.1678.peg.1984

Genes: kb|g.1678.peg.1984, kb|g.1678.peg.1867, kb|g.1678.peg.1745, kb|g.1678.peg.2051, kb|g.1678.peg.2084, kb|g.1678.peg.1844, kb|g.1678.peg.3123, kb|g.1678.peg.2160